One subsystem of AGORA 1.03 Corynebacterium aurimucosum ATCC 700975, a genome-scale metabolic model of Corynebacterium aurimucosum ATCC 700975: 10 reactions and 9 genes.

reaction | equation | compartment | EC | gene rule | PMID
Alanine dehydrogenase (EC 1.4.1.1) | L-alanine + H2O + NAD+ <-> H+ + NADH + Ammonium + pyruvate | cytosol | - | g.2212.peg.1325 | -
Alanine Racemase | L-alanine <-> D-alanine | cytosol | 5.1.1.1 | 548476.3.peg.489 | -
D-alanine--D-alanine ligase (EC 6.3.2.4) | 2 D-alanine + ATP -> ADP + D-Alanyl-D-alanine + H+ + phosphate | cytosol | - | unknown gene | -
N-Acetyl-L-Aspartate Amidohydrolase | N-acetyl-L-aspartate(2-) + H2O -> acetate + L-aspartate(1-) | cytosol | 3.5.1.14, 3.5.1.15 | g.2212.peg.224 | -
argininosuccinate synthase, reversible | L-aspartate(1-) + ATP + L-citrulline <-> AMP + N(omega)-(L-Arginino)succinate + H+ + Diphosphate | cytosol | - | 548476.3.peg.1382 | -
Argininosuccinate Lyase | N(omega)-(L-Arginino)succinate <-> L-argininium(1+) + Fumarate | cytosol | 4.3.2.1 | 548476.3.peg.1381 | -
Asparagine Synthase (Glutamine-Hydrolysing) | L-aspartate(1-) + ATP + L-glutamine + H2O -> AMP + L-asparagine + L-glutamate(1-) + H+ + Diphosphate | cytosol | 6.3.5.4 | 548476.3.peg.1740 | -
L-Asparagine Amidohydrolase / Cyanoamino Acid Metabolism / Nitrogen Metabolism Ec:3.5.1.1 Ec:3.5.1.38 | L-asparagine + H2O -> L-aspartate(1-) + Ammonium | cytosol | - | 548476.3.peg.1690 | -
L-aspartase | L-aspartate(1-) -> Fumarate + Ammonium | cytosol | 4.3.1.1 | 548476.3.peg.202 | -
Aspartate Transaminase | 2-Oxoglutarate + L-aspartate(1-) <-> L-glutamate(1-) + Oxaloacetate | cytosol | 2.6.1.1 | 548476.3.peg.2371 | -

Genes: g.2212.peg.1325, 548476.3.peg.489, 548476.3.peg.1381, 548476.3.peg.1382, 548476.3.peg.1740, 548476.3.peg.202, 548476.3.peg.2371, g.2212.peg.224, 548476.3.peg.1690

Subsystem: Alanine and aspartate metabolism